Reactions with no subsystem in Enterococcus faecium DO (part 1 of 2)
Subsystem of KBase model GCF_000174395.2, a genome-scale metabolic model of Enterococcus faecium DO. It holds 232 reactions and 197 genes.

1. FACOAL160(ISO), EC 6.2.1.3
   ATP + CoA + fa6 => PPi + AMP + fa6coa  (cytosol)
   Genes: HMPREF0351_11403

2. isohexadecanoyl-1-acylglycerol-3-phosphate O-acyltransferase, EC 2.3.1.51
   fa6coa + 1-isohexadecanoyl-sn-glycerol 3-phosphate => CoA + H+ + 1,2-diisohexadecanoyl-sn-glycerol 3-phosphate  (cytosol)
   Genes: HMPREF0351_12429

3. isohexadecanoyl-phosphatidate cytidylyltransferase, EC 2.7.7.41
   CTP + 1,2-diisohexadecanoyl-sn-glycerol 3-phosphate <=> PPi + H+ + CDP-1,2-diisohexadecanoylglycerol  (cytosol)
   Genes: HMPREF0351_11681

4. isohexadecanoyl-CDPdiacylglycerol:sn-glycerol-3-phosphate 3-phosphatidyltransferase, EC 2.7.8.5
   Glycerol-3-phosphate + CDP-1,2-diisohexadecanoylglycerol <=> CMP + Diisohexadecanoylphosphatidylglycerophosphate  (cytosol)
   Genes: HMPREF0351_12591 and HMPREF0351_10392

5. isohexadecanoyl-Diacylglycerol kinase, EC 2.7.1.107
   ATP + 1,2-Diisohexadecanoyl-sn-glycerol <=> ADP + 1,2-diisohexadecanoyl-sn-glycerol 3-phosphate  (cytosol)
   Genes: HMPREF0351_11976

6. isohexadecanoyl-glycerol-3-phosphate O-acyltransferase, EC 2.3.1.15
   Glycerol-3-phosphate + fa6coa => CoA + 1-isohexadecanoyl-sn-glycerol 3-phosphate  (cytosol)
   Genes: HMPREF0351_11144 and HMPREF0351_10094

7. 14-methyl-pentadecanoyl-ACP:[acyl-carrier-protein] transferase, EC 2.3.1.0
   CoA + 2 H+ + 14-methyl-pentadecanoyl-ACP <=> fa6coa + ACP  (cytosol)
   Genes: HMPREF0351_10971 and HMPREF0351_10352

8. [Acyl-carrier-protein] acetyltransferase
   CoA + Myristoyl-ACP <=> Myristoyl-CoA + ACP  (cytosol)
   Genes: HMPREF0351_10971 and HMPREF0351_10352

9. myristoyl-glycerol-3-phosphate O-acyltransferase, EC 2.3.1.15
   Glycerol-3-phosphate + Myristoyl-CoA => CoA + 1-tetradecanoyl-sn-glycerol 3-phosphate  (cytosol)
   Genes: HMPREF0351_11144 and HMPREF0351_10094

10. myristoyl-1-acylglycerol-3-phosphate O-acyltransferase, EC 2.3.1.51
   H+ + Myristoyl-CoA + 1-tetradecanoyl-sn-glycerol 3-phosphate => CoA + 1,2-ditetradecanoyl-sn-glycerol 3-phosphate  (cytosol)
   Genes: HMPREF0351_12429

11. stearyl-ACP:[acyl-carrier-protein] transferase, EC 2.3.1.3
   CoA + H+ + Octodecanoyl-ACP <=> strcoa + ACP  (cytosol)
   Genes: HMPREF0351_10971 and HMPREF0351_10352

12. stearoyl-1-acylglycerol-3-phosphate O-acyltransferase, EC 2.3.1.51
   H+ + strcoa + 1-octadecanoyl-sn-glycerol 3-phosphate => CoA + 1,2-dioctadecanoyl-sn-glycerol 3-phosphate  (cytosol)
   Genes: HMPREF0351_12429

13. 13-methyl-tetra-decanoyl-ACP:[acyl-carrier-protein] transferase, EC 2.3.1.0
   CoA + 2 H+ + 13-methyl-tetra-decanoyl-ACP <=> fa3coa + ACP  (cytosol)
   Genes: HMPREF0351_10971 and HMPREF0351_10352

14. isopentadecanoyl-glycerol-3-phosphate O-acyltransferase, EC 2.3.1.15
   Glycerol-3-phosphate + fa3coa => CoA + 1-isopentadecanoyl-sn-glycerol 3-phosphate  (cytosol)
   Genes: HMPREF0351_11144 and HMPREF0351_10094

15. isopentadecanoyl-1-acylglycerol-3-phosphate O-acyltransferase, EC 2.3.1.51
   fa3coa + 1-isopentadecanoyl-sn-glycerol 3-phosphate => CoA + H+ + 1,2-diisopentadecanoyl-sn-glycerol 3-phosphate  (cytosol)
   Genes: HMPREF0351_12429

16. isopentadecanoyl-Diacylglycerol kinase, EC 2.7.1.107
   ATP + 1,2-Diisopentadecanoyl-sn-glycerol <=> ADP + 1,2-diisopentadecanoyl-sn-glycerol 3-phosphate  (cytosol)
   Genes: HMPREF0351_11976

17. isopentadecanoyl-phosphatidate cytidylyltransferase, EC 2.7.7.41
   CTP + 1,2-diisopentadecanoyl-sn-glycerol 3-phosphate <=> PPi + H+ + CDP-1,2-diisopentadecanoylglycerol  (cytosol)
   Genes: HMPREF0351_11681

18. isopentadecanoyl-CDPdiacylglycerol:sn-glycerol-3-phosphate 3-phosphatidyltransferase, EC 2.7.8.5
   Glycerol-3-phosphate + CDP-1,2-diisopentadecanoylglycerol <=> CMP + Diisopentadecanoylphosphatidylglycerophosphate  (cytosol)
   Genes: HMPREF0351_12591 and HMPREF0351_10392

19. 2-methylbutanoyl-CoA:[acyl-carrier-protein] transferase, EC 2.3.1.0
   2-Methylbutyryl-CoA + ACP <=> CoA + H+ + 2-methylbutyryl-ACP  (cytosol)
   Genes: HMPREF0351_10971 and HMPREF0351_10352

20. 4-methyl-3-oxo-hexanoyl-ACP:malonyl-[acyl-carrier-protein] C-acyltransferase (decarboxylating), EC 2.3.1.0
   Malonyl-acyl-carrierprotein- + 2-methylbutyryl-ACP => CO2 + ACP + 4-methyl-3-oxo-hexanoyl-ACP  (cytosol)
   Genes: HMPREF0351_10969 and HMPREF0351_10973

21. 2-methylpropionyl-CoA:[acyl-carrier-protein] transferase, EC 2.3.1.0
   Isobutyryl-CoA + ACP <=> CoA + H+ + isobutyryl-ACP  (cytosol)
   Genes: HMPREF0351_10971 and HMPREF0351_10352

22. 2-methylpropionyl-ACP:malonyl-[acyl-carrier-protein] C-acyltransferase (decarboxylating), EC 2.3.1.0
   Malonyl-acyl-carrierprotein- + isobutyryl-ACP => CO2 + ACP + 4-methyl-3-oxo-pentanoyl-ACP  (cytosol)
   Genes: HMPREF0351_10969 and HMPREF0351_10973

23. 14-methyl-hexa-decanoyl-ACP:[acyl-carrier-protein] transferase, EC 2.3.1.0
   CoA + 2 H+ + 14-methyl-hexa-decanoyl-ACP <=> fa12coa + ACP  (cytosol)
   Genes: HMPREF0351_10352 and HMPREF0351_10971

24. anteisoheptadecanoyl-1-acylglycerol-3-phosphate O-acyltransferase, EC 2.3.1.51
   fa12coa + 1-anteisoheptadecanoyl-sn-glycerol 3-phosphate => CoA + H+ + 1,2-dianteisoheptadecanoyl-sn-glycerol 3-phosphate  (cytosol)
   Genes: HMPREF0351_12429

25. anteisoheptadecanoyl-Diacylglycerol kinase, EC 2.7.1.107
   ATP + 1,2-Dianteisoheptadecanoyl-sn-glycerol <=> ADP + 1,2-dianteisoheptadecanoyl-sn-glycerol 3-phosphate  (cytosol)
   Genes: HMPREF0351_11976

26. anteisoheptadecanoyl-phosphatidate cytidylyltransferase, EC 2.7.7.41
   CTP + 1,2-dianteisoheptadecanoyl-sn-glycerol 3-phosphate <=> PPi + H+ + CDP-1,2-dianteisoheptadecanoylglycerol  (cytosol)
   Genes: HMPREF0351_11681

27. anteisoheptadecanoyl-CDPdiacylglycerol:sn-glycerol-3-phosphate 3-phosphatidyltransferase, EC 2.7.8.5
   Glycerol-3-phosphate + CDP-1,2-dianteisoheptadecanoylglycerol <=> CMP + Dianteisoheptadecanoylphosphatidylglycerophosphate  (cytosol)
   Genes: HMPREF0351_12591 and HMPREF0351_10392

28. anteisoheptadecanoyl-Phosphatidylglycerophosphate phosphohydrolase, EC 3.1.3.27
   H2O + Dianteisoheptadecanoylphosphatidylglycerophosphate => Phosphate + H+ + Dianteisoheptadecanoylphosphatidylglycerol  (cytosol)

29. anteisoheptadecanoyl-cardiolipin synthase
   2 Dianteisoheptadecanoylphosphatidylglycerol <=> Glycerol + Anteisoheptadecanoylcardiolipin (B. subtilis)  (cytosol)
   Genes: HMPREF0351_11068 and HMPREF0351_12025

30. stearoyl-cardiolipin synthase
   2 Phosphatidylglycerol dioctadecanoyl <=> Glycerol + Stearoylcardiolipin (B. subtilis)  (cytosol)
   Genes: HMPREF0351_11068 and HMPREF0351_12025

31. isoheptadecanoyl-cardiolipin synthase
   2 Diisoheptadecanoylphosphatidylglycerol <=> Glycerol + Isoheptadecanoylcardiolipin (B. subtilis)  (cytosol)
   Genes: HMPREF0351_11068 and HMPREF0351_12025

32. myristoyl-cardiolipin synthase
   2 Phosphatidylglycerol ditetradecanoyl <=> Glycerol + Myristoylcardiolipin (B. subtilis)  (cytosol)
   Genes: HMPREF0351_11068 and HMPREF0351_12025

33. isohexadecanoyl-cardiolipin synthase
   2 Diisohexadecanoylphosphatidylglycerol <=> Glycerol + Isohexadecanoylcardiolipin (B. subtilis)  (cytosol)
   Genes: HMPREF0351_11068 and HMPREF0351_12025

34. isopentadecanoyl-cardiolipin synthase
   2 Diisopentadecanoylphosphatidylglycerol <=> Glycerol + Isopentadecanoylcardiolipin (B. subtilis)  (cytosol)
   Genes: HMPREF0351_11068 and HMPREF0351_12025

35. palmitoyl-cardiolipin synthase
   2 Phosphatidylglycerol dihexadecanoyl <=> Glycerol + Palmitoylcardiolipin (B. subtilis)  (cytosol)
   Genes: HMPREF0351_11068 and HMPREF0351_12025

36. isotetradecanoyl-cardiolipin synthase
   2 Diisotetradecanoylphosphatidylglycerol <=> Glycerol + Isotetradecanoylcardiolipin (B. subtilis)  (cytosol)
   Genes: HMPREF0351_11068 and HMPREF0351_12025

37. anteisopentadecanoyl-cardiolipin synthase
   2 Dianteisopentadecanoylphosphatidylglycerol <=> Glycerol + Anteisopentadecanoylcardiolipin (B. subtilis)  (cytosol)
   Genes: HMPREF0351_11068 and HMPREF0351_12025

38. GramPositiveBiomass auto biomass
   41.2914 ATP + 0.00793966 NAD + 0.00793966 NADP + 0.00793966 CoA + 0.00793966 FAD + 0.00793966 Pyridoxal phosphate + 0.00793966 S-Adenosyl-L-methionine + 0.261005 L-Glutamate + 0.00793966 Heme + 0.00793966 Mn2+ + 0.409331 Glycine + 0.00793966 Zn2+ + 0.267561 L-Alanine + 0.0424026 GTP + 0.323695 L-Lysine + 0.148326 L-Aspartate + 0.00793966 GSH + 0.00793966 Sulfate + 0.193398 L-Arginine + 0.0261242 CTP + 0.261005 L-Glutamine + 0.216753 L-Serine + 0.00793966 TPP + 0.00793966 Cu2+ + 0.113498 L-Methionine + 0.0282247 UTP + 0.00793966 Ca2+ + 0.0544956 L-Tryptophan + 0.176189 L-Phenylalanine + 41.257 H+ + 0.11104 L-Tyrosine + 0.056954 L-Cysteine + 0.00793966 Tetrahydrofolate + 0.00793966 Cl- + 0.34746 L-Leucine + 0.0166905 dATP + 0.00793966 Putrescine + 0.0819482 L-Histidine + 0.161028 L-Proline + 0.148326 L-Asparagine + 0.00793966 Co2+ + 0.307716 L-Valine + 0.186842 L-Threonine + 0.00793966 Calomide + 0.00793966 10-Formyltetrahydrofolate + 0.00793966 K+ + 0.00793966 Riboflavin + 0.0101863 dGTP + 0.00793966 Mg + 0.00793966 Spermidine + 0.270429 L-Isoleucine + 0.00793966 5-Methyltetrahydrofolate + 0.0101863 dCTP + 0.0166905 TTP + 0.00793966 Siroheme + 0.00180606 Bactoprenyl diphosphate + 0.00793966 Fe2+ + 0.00793966 fe3 + 0.00180606 tcam + 0.00793966 ACP + 0.00793966 2-Demethylmenaquinone 8 + 0.00793966 Menaquinone 8 + 0.00858713 phosphatidylethanolamine dioctadecanoyl + 0.00858713 Phosphatidylglycerol dioctadecanoyl + 0.00793966 Ubiquinone-8 + 0.00180606 Peptidoglycan polymer (n subunits) + 0.00180606 glycerol teichoic acid (n=45), linked, unsubstituted + 0.00180606 glycerol teichoic acid (n=45), linked, D-ala substituted + 0.00180606 glycerol teichoic acid (n=45), linked, glucose substituted + 0.00858713 Diisoheptadecanoylphosphatidylethanolamine + 0.00858713 Dianteisoheptadecanoylphosphatidylethanolamine + 0.00858713 Diisoheptadecanoylphosphatidylglycerol + 0.00858713 Dianteisoheptadecanoylphosphatidylglycerol + 0.00180606 Stearoyllipoteichoic acid (n=24), linked, unsubstituted + 0.00180606 Isoheptadecanoyllipoteichoic acid (n=24), linked, unsubstituted + 0.00180606 Anteisoheptadecanoyllipoteichoic acid (n=24), linked, unsubstituted + 0.00180606 Stearoyllipoteichoic acid (n=24), linked, glucose substituted + 0.00180606 Isoheptadecanoyllipoteichoic acid (n=24), linked, glucose substituted + 0.00180606 Anteisoheptadecanoyllipoteichoic acid (n=24), linked, glucose substituted + 0.00180606 Stearoyllipoteichoic acid (n=24), linked, N-acetyl-D-glucosamine + 0.00180606 Isoheptadecanoyllipoteichoic acid (n=24), linked, N-acetyl-D-glucosamine + 0.00180606 Anteisoheptadecanoyllipoteichoic acid (n=24), linked, N-acetyl-D-glucosamine + 0.00180606 Stearoyllipoteichoic acid (n=24), linked, D-alanine substituted + 0.00180606 Isoheptadecanoyllipoteichoic acid (n=24), linked, D-alanine substituted + 0.00180606 Anteisoheptadecanoyllipoteichoic acid (n=24), linked, D-alanine substituted + 0.00858713 Stearoylcardiolipin (B. subtilis) + 0.00858713 Isoheptadecanoylcardiolipin (B. subtilis) + 0.00858713 Anteisoheptadecanoylcardiolipin (B. subtilis) + Protein biosynthesis + DNA replication + RNA transcription => 45.354 H2O + 41.257 ADP + 41.2491 Phosphate + 0.1849 PPi + 0.00793966 Dimethylbenzimidazole + 0.00793966 Cobinamide + Biomass + 0.00793966 apo-ACP + 0.00722423 Peptidoglycan polymer (n-1 subunits)  (cytosol)

39. Teichoic acid (glucose substituted) export, EC 3.6.3.40
   Prenol-45n teichoic acid-glucose substituted + Peptidoglycan polymer (n-1 subunits) <=> H+ + Undecaprenylphosphate + glycerol teichoic acid (n=45), linked, glucose substituted  (cytosol)
   Genes: HMPREF0351_10902 and HMPREF0351_12405 and HMPREF0351_10903

40. Teichoic acid (unsubstituted) export, EC 3.6.3.40
   Prenol-45n teichoic acid + Peptidoglycan polymer (n-1 subunits) <=> H+ + Undecaprenylphosphate + glycerol teichoic acid (n=45), linked, unsubstituted  (cytosol)
   Genes: HMPREF0351_12405 and HMPREF0351_10903 and HMPREF0351_10902

41. Teichoic acid (D-alanine substituted) export, EC 3.6.3.40
   Prenol-45n teichoic acid-alanine substituted + Peptidoglycan polymer (n-1 subunits) <=> H+ + Undecaprenylphosphate + glycerol teichoic acid (n=45), linked, D-ala substituted  (cytosol)
   Genes: HMPREF0351_12405 and HMPREF0351_10903 and HMPREF0351_10902

42. Peptidoglycan subunit synthesis
   Undecaprenyl-diphospho-N-acetylmuramoyl--N-acetylglucosamine-L-ala-D-glu-meso-2-6-diaminopimeloyl-D-ala-D-ala + Peptidoglycan polymer (n-1 subunits) <=> Bactoprenyl diphosphate + Peptidoglycan polymer (n subunits)  (cytosol)
   Genes: HMPREF0351_12001 and HMPREF0351_11323 and HMPREF0351_12495

43. anteisoheptadecanoyl-CDPdiacylglycerol-serine O-phosphatidyltransferase, EC 2.7.8.8
   L-Serine + CDP-1,2-dianteisoheptadecanoylglycerol => CMP + 2 H+ + Dianteisoheptadecanoylphosphatidylserine  (cytosol)

44. anteisoheptadecanoyl-phosphatidylserine decarboxylase, EC 4.1.1.65
   2 H+ + Dianteisoheptadecanoylphosphatidylserine => CO2 + Dianteisoheptadecanoylphosphatidylethanolamine  (cytosol)

45. anteisoheptadecanoyl-glycerol-3-phosphate O-acyltransferase, EC 2.3.1.15
   Glycerol-3-phosphate + fa12coa => CoA + 1-anteisoheptadecanoyl-sn-glycerol 3-phosphate  (cytosol)
   Genes: HMPREF0351_11144 and HMPREF0351_10094

46. 12-methyl-tetra-decanoyl-ACP:[acyl-carrier-protein] transferase, EC 2.3.1.0
   CoA + 2 H+ + 12-methyl-tetra-decanoyl-ACP <=> fa4coa + ACP  (cytosol)
   Genes: HMPREF0351_10971 and HMPREF0351_10352

47. anteisopentadecanoyl-glycerol-3-phosphate O-acyltransferase, EC 2.3.1.15
   Glycerol-3-phosphate + fa4coa => CoA + 1-anteisopentadecanoyl-sn-glycerol 3-phosphate  (cytosol)
   Genes: HMPREF0351_11144 and HMPREF0351_10094

48. anteisopentadecanoyl-1-acylglycerol-3-phosphate O-acyltransferase, EC 2.3.1.51
   fa4coa + 1-anteisopentadecanoyl-sn-glycerol 3-phosphate => CoA + H+ + 1,2-dianteisopentadecanoyl-sn-glycerol 3-phosphate  (cytosol)
   Genes: HMPREF0351_12429

49. anteisopentadecanoyl-phosphatidate cytidylyltransferase, EC 2.7.7.41
   CTP + 1,2-dianteisopentadecanoyl-sn-glycerol 3-phosphate <=> PPi + H+ + CDP-1,2-dianteisopentadecanoylglycerol  (cytosol)
   Genes: HMPREF0351_11681

50. anteisopentadecanoyl-CDPdiacylglycerol:sn-glycerol-3-phosphate 3-phosphatidyltransferase, EC 2.7.8.5
   Glycerol-3-phosphate + CDP-1,2-dianteisopentadecanoylglycerol <=> CMP + Dianteisopentadecanoylphosphatidylglycerophosphate  (cytosol)
   Genes: HMPREF0351_12591 and HMPREF0351_10392

51. anteisopentadecanoyl-Diacylglycerol kinase, EC 2.7.1.107
   ATP + 1,2-Dianteisopentadecanoyl-sn-glycerol <=> ADP + 1,2-dianteisopentadecanoyl-sn-glycerol 3-phosphate  (cytosol)
   Genes: HMPREF0351_11976

52. 12-methyl-tridecanoyl-ACP:[acyl-carrier-protein] transferase, EC 2.3.1.0
   CoA + 2 H+ + 12-methyl-tridecanoyl-ACP <=> fa1coa + ACP  (cytosol)
   Genes: HMPREF0351_10352 and HMPREF0351_10971

53. isotetradecanoyl-1-acylglycerol-3-phosphate O-acyltransferase, EC 2.3.1.51
   fa1coa + 1-isotetradecanoyl-sn-glycerol 3-phosphate => CoA + H+ + 1,2-diisotetradecanoyl-sn-glycerol 3-phosphate  (cytosol)
   Genes: HMPREF0351_12429

54. isotetradecanoyl-phosphatidate cytidylyltransferase, EC 2.7.7.41
   CTP + 1,2-diisotetradecanoyl-sn-glycerol 3-phosphate <=> PPi + H+ + CDP-1,2-diisotetradecanoylglycerol  (cytosol)
   Genes: HMPREF0351_11681

55. isotetradecanoyl-CDPdiacylglycerol:sn-glycerol-3-phosphate 3-phosphatidyltransferase, EC 2.7.8.5
   Glycerol-3-phosphate + CDP-1,2-diisotetradecanoylglycerol <=> CMP + Diisotetradecanoylphosphatidylglycerophosphate  (cytosol)
   Genes: HMPREF0351_12591 and HMPREF0351_10392

56. isotetradecanoyl-Diacylglycerol kinase, EC 2.7.1.107
   ATP + 1,2-Diisotetradecanoyl-sn-glycerol <=> ADP + 1,2-diisotetradecanoyl-sn-glycerol 3-phosphate  (cytosol)
   Genes: HMPREF0351_11976

57. isotetradecanoyl-glycerol-3-phosphate O-acyltransferase, EC 2.3.1.15
   Glycerol-3-phosphate + fa1coa => CoA + 1-isotetradecanoyl-sn-glycerol 3-phosphate  (cytosol)
   Genes: HMPREF0351_11144 and HMPREF0351_10094

58. 15-methyl-hexa-decanoyl-ACP:[acyl-carrier-protein] transferase, EC 2.3.1.0
   CoA + 2 H+ + 15-methyl-hexa-decanoyl-ACP <=> fa11coa + ACP  (cytosol)
   Genes: HMPREF0351_10352 and HMPREF0351_10971

59. isoheptadecanoyl-glycerol-3-phosphate O-acyltransferase, EC 2.3.1.15
   Glycerol-3-phosphate + fa11coa => CoA + 1-isoheptadecanoyl-sn-glycerol 3-phosphate  (cytosol)
   Genes: HMPREF0351_11144 and HMPREF0351_10094

60. isoheptadecanoyl-1-acylglycerol-3-phosphate O-acyltransferase, EC 2.3.1.51
   fa11coa + 1-isoheptadecanoyl-sn-glycerol 3-phosphate => CoA + H+ + 1,2-diisoheptadecanoyl-sn-glycerol 3-phosphate  (cytosol)
   Genes: HMPREF0351_12429

61. isoheptadecanoyl-Diacylglycerol kinase, EC 2.7.1.107
   ATP + 1,2-Diisoheptadecanoyl-sn-glycerol <=> ADP + 1,2-diisoheptadecanoyl-sn-glycerol 3-phosphate  (cytosol)
   Genes: HMPREF0351_11976

62. isoheptadecanoyl-phosphatidate cytidylyltransferase, EC 2.7.7.41
   CTP + 1,2-diisoheptadecanoyl-sn-glycerol 3-phosphate <=> PPi + H+ + CDP-1,2-diisoheptadecanoylglycerol  (cytosol)
   Genes: HMPREF0351_11681

63. isoheptadecanoyl-CDPdiacylglycerol:sn-glycerol-3-phosphate 3-phosphatidyltransferase, EC 2.7.8.5
   Glycerol-3-phosphate + CDP-1,2-diisoheptadecanoylglycerol <=> CMP + Diisoheptadecanoylphosphatidylglycerophosphate  (cytosol)
   Genes: HMPREF0351_12591 and HMPREF0351_10392

64. isoheptadecanoyl-Phosphatidylglycerophosphate phosphohydrolase, EC 3.1.3.27
   H2O + Diisoheptadecanoylphosphatidylglycerophosphate => Phosphate + H+ + Diisoheptadecanoylphosphatidylglycerol  (cytosol)

65. isoheptadecanoyl-CDPdiacylglycerol-serine O-phosphatidyltransferase, EC 2.7.8.8
   L-Serine + CDP-1,2-diisoheptadecanoylglycerol => CMP + 2 H+ + Diisoheptadecanoylphosphatidylserine  (cytosol)

66. isoheptadecanoyl-phosphatidylserine decarboxylase, EC 4.1.1.65
   2 H+ + Diisoheptadecanoylphosphatidylserine => CO2 + Diisoheptadecanoylphosphatidylethanolamine  (cytosol)

67. 3-methylbutanoyl-CoA:[acyl-carrier-protein] transferase, EC 2.3.1.0
   Isovaleryl-CoA + ACP <=> CoA + H+ + isovaleryl-ACP  (cytosol)
   Genes: HMPREF0351_10352 and HMPREF0351_10971

68. 3-methylbutanoyl-ACP:malonyl-[acyl-carrier-protein] C-acyltransferase (decarboxylating), EC 2.3.1.0
   Malonyl-acyl-carrierprotein- + isovaleryl-ACP => CO2 + ACP + 5-methyl-3-oxo-hexanoyl-ACP  (cytosol)
   Genes: HMPREF0351_10969 and HMPREF0351_10973

69. 5-methyl-3-oxo-hexanoyl-ACP:NADP+ oxidoreductase, EC 1.1.1.0
   NADPH + H+ + 5-methyl-3-oxo-hexanoyl-ACP <=> NADP + 5-methyl-3-hydroxy-hexanoyl-ACP  (cytosol)
   Genes: HMPREF0351_10126 and HMPREF0351_10972

70. 5-methyl-3-hydroxy-hexanoyl-ACP hydro-lyase, EC 4.2.1.0
   5-methyl-3-hydroxy-hexanoyl-ACP => H2O + 5-methyl-trans-hex-2-enoyl-ACP  (cytosol)

71. 5-methyl-trans-hex-2-enoyl-ACP:NAD+ oxidoreductase (A-specific), EC 1.3.1.0
   NADH + H+ + 5-methyl-trans-hex-2-enoyl-ACP => NAD + 5-methyl-hexanoyl-ACP  (cytosol)
   Genes: HMPREF0351_11295

72. 5-methyl-hexanoyl-ACP:malonyl-[acyl-carrier-protein] C-acyltransferase (decarboxylating), EC 2.3.1.0
   Malonyl-acyl-carrierprotein- + 5-methyl-hexanoyl-ACP => CO2 + ACP + 7-methyl-3-oxo-octanoyl-ACP  (cytosol)
   Genes: HMPREF0351_10969 and HMPREF0351_10973

73. 7-methyl-3-oxo-octanoyl-ACP:NADP+ oxidoreductase, EC 1.1.1.0
   NADPH + H+ + 7-methyl-3-oxo-octanoyl-ACP <=> NADP + 7-methyl-3-hydroxy-octanoyl-ACP  (cytosol)
   Genes: HMPREF0351_10126 and HMPREF0351_10972

74. 7-methyl-3-hydroxy-octanoyl-ACP hydro-lyase, EC 4.2.1.0
   7-methyl-3-hydroxy-octanoyl-ACP => H2O + 7-methyl-trans-oct-2-enoyl-ACP  (cytosol)

75. 7-methyl-trans-oct-2-enoyl-ACP:NAD+ oxidoreductase (A-specific), EC 1.3.1.0
   NADH + H+ + 7-methyl-trans-oct-2-enoyl-ACP => NAD + 7-methyl-octanoyl-ACP  (cytosol)
   Genes: HMPREF0351_11295

76. 7-methyl-octanoyl-ACP:malonyl-[acyl-carrier-protein] C-acyltransferase (decarboxylating), EC 2.3.1.0
   Malonyl-acyl-carrierprotein- + 7-methyl-octanoyl-ACP => CO2 + ACP + 9-methyl-3-oxo-decanoyl-ACP  (cytosol)
   Genes: HMPREF0351_10969 and HMPREF0351_10973

77. 9-methyl-3-oxo-decanoyl-ACP:NADP+ oxidoreductase, EC 1.1.1.0
   NADPH + H+ + 9-methyl-3-oxo-decanoyl-ACP <=> NADP + 9-methyl-3-hydroxy-decanoyl-ACP  (cytosol)
   Genes: HMPREF0351_10126 and HMPREF0351_10972

78. 9-methyl-3-hydroxy-decanoyl-ACP hydro-lyase, EC 4.2.1.0
   9-methyl-3-hydroxy-decanoyl-ACP => H2O + 9-methyl-trans-dec-2-enoyl-ACP  (cytosol)

79. 9-methyl-trans-dec-2-enoyl-ACP:NAD+ oxidoreductase (A-specific), EC 1.3.1.0
   NADH + H+ + 9-methyl-trans-dec-2-enoyl-ACP => NAD + 9-methyl-decanoyl-ACP  (cytosol)
   Genes: HMPREF0351_11295

80. 9-methyl-decanoyl-ACP:malonyl-[acyl-carrier-protein] C-acyltransferase (decarboxylating), EC 2.3.1.0
   Malonyl-acyl-carrierprotein- + 9-methyl-decanoyl-ACP => CO2 + ACP + 11-methyl-3-oxo-dodecanoyl-ACP  (cytosol)
   Genes: HMPREF0351_10969 and HMPREF0351_10973

81. 11-methyl-3-oxo-dodecanoyl-ACP:NADP+ oxidoreductase, EC 1.1.1.0
   NADPH + H+ + 11-methyl-3-oxo-dodecanoyl-ACP <=> NADP + 11-methyl-3-hydroxy-dodecanoyl-ACP  (cytosol)
   Genes: HMPREF0351_10126 and HMPREF0351_10972

82. 11-methyl-3-hydroxy-dodecanoyl-ACP hydro-lyase, EC 4.2.1.0
   11-methyl-3-hydroxy-dodecanoyl-ACP => H2O + 11-methyl-trans-dodec-2-enoyl-ACP  (cytosol)

83. 11-methyl-trans-dodec-2-enoyl-ACP:NAD+ oxidoreductase (A-specific), EC 1.3.1.0
   NADH + H+ + 11-methyl-trans-dodec-2-enoyl-ACP => NAD + 11-methyl-dodecanoyl-ACP  (cytosol)
   Genes: HMPREF0351_11295

84. 11-methyl-dodecanoyl-ACP:malonyl-[acyl-carrier-protein] C-acyltransferase (decarboxylating), EC 2.3.1.0
   Malonyl-acyl-carrierprotein- + 11-methyl-dodecanoyl-ACP => CO2 + ACP + 13-methyl-3-oxo-tetra-decanoyl-ACP  (cytosol)
   Genes: HMPREF0351_10969 and HMPREF0351_10973

85. 13-methyl-3-oxo-tetra-decanoyl-ACP:NADP+ oxidoreductase, EC 1.1.1.0
   NADPH + H+ + 13-methyl-3-oxo-tetra-decanoyl-ACP <=> NADP + 13-methyl-3-hydroxy-tetra-decanoyl-ACP  (cytosol)
   Genes: HMPREF0351_10126 and HMPREF0351_10972

86. 13-methyl-3-hydroxy-tetra-decanoyl-ACP hydro-lyase, EC 4.2.1.0
   13-methyl-3-hydroxy-tetra-decanoyl-ACP => H2O + 13-methyl-trans-tetra-dec-2-enoyl-ACP  (cytosol)

87. 13-methyl-trans-tetra-dec-2-enoyl-ACP:NAD+ oxidoreductase (A-specific), EC 1.3.1.0
   NADH + H+ + 13-methyl-trans-tetra-dec-2-enoyl-ACP => NAD + 13-methyl-tetra-decanoyl-ACP  (cytosol)
   Genes: HMPREF0351_11295

88. 13-methyl-tetra-decanoyl-ACP:malonyl-[acyl-carrier-protein] C-acyltransferase (decarboxylating), EC 2.3.1.0
   Malonyl-acyl-carrierprotein- + 13-methyl-tetra-decanoyl-ACP => CO2 + ACP + 15-methyl-3-oxo-hexa-decanoyl-ACP  (cytosol)
   Genes: HMPREF0351_10969 and HMPREF0351_10973

89. 15-methyl-3-oxo-hexa-decanoyl-ACP:NADP+ oxidoreductase, EC 1.1.1.0
   NADPH + H+ + 15-methyl-3-oxo-hexa-decanoyl-ACP <=> NADP + 15-methyl-3-hydroxy-hexa-decanoyl-ACP  (cytosol)
   Genes: HMPREF0351_10126 and HMPREF0351_10972

90. 15-methyl-3-hydroxy-hexa-decanoyl-ACP hydro-lyase, EC 4.2.1.0
   15-methyl-3-hydroxy-hexa-decanoyl-ACP => H2O + 15-methyl-trans-hexa-dec-2-enoyl-ACP  (cytosol)

91. 15-methyl-trans-hexa-dec-2-enoyl-ACP:NAD+ oxidoreductase (A-specific), EC 1.3.1.0
   NADH + H+ + 15-methyl-trans-hexa-dec-2-enoyl-ACP => NAD + 15-methyl-hexa-decanoyl-ACP  (cytosol)
   Genes: HMPREF0351_11295

92. 4-methyl-3-oxo-pentanoyl-ACP:NADP+ oxidoreductase, EC 1.1.1.0
   NADPH + H+ + 4-methyl-3-oxo-pentanoyl-ACP <=> NADP + 4-methyl-3-hydroxy-pentanoyl-ACP  (cytosol)
   Genes: HMPREF0351_10126 and HMPREF0351_10972

93. 4-methyl-3-oxo-hexanoyl-ACP:NADP+ oxidoreductase, EC 1.1.1.0
   NADPH + H+ + 4-methyl-3-oxo-hexanoyl-ACP <=> NADP + 4-methyl-3-hydroxy-hexanoyl-ACP  (cytosol)
   Genes: HMPREF0351_10126 and HMPREF0351_10972

94. 4-methyl-3-hydroxy-hexanoyl-ACP hydro-lyase, EC 4.2.1.0
   4-methyl-3-hydroxy-hexanoyl-ACP => H2O + 4-methyl-trans-hex-2-enoyl-ACP  (cytosol)

95. 4-methyl-trans-hex-2-enoyl-ACP:NAD+ oxidoreductase (A-specific), EC 1.3.1.0
   NADH + H+ + 4-methyl-trans-hex-2-enoyl-ACP => NAD + 4-methyl-hexanoyl-ACP  (cytosol)
   Genes: HMPREF0351_11295

96. 4-methyl-hexanoyl-ACP:malonyl-[acyl-carrier-protein] C-acyltransferase (decarboxylating), EC 2.3.1.0
   Malonyl-acyl-carrierprotein- + 4-methyl-hexanoyl-ACP => CO2 + ACP + 6-methyl-3-oxo-octanoyl-ACP  (cytosol)
   Genes: HMPREF0351_10969 and HMPREF0351_10973

97. 6-methyl-3-oxo-octanoyl-ACP:NADP+ oxidoreductase, EC 1.1.1.0
   NADPH + H+ + 6-methyl-3-oxo-octanoyl-ACP <=> NADP + 6-methyl-3-hydroxy-octanoyl-ACP  (cytosol)
   Genes: HMPREF0351_10126 and HMPREF0351_10972

98. 6-methyl-3-hydroxy-octanoyl-ACP hydro-lyase, EC 4.2.1.0
   6-methyl-3-hydroxy-octanoyl-ACP => H2O + 6-methyl-trans-oct-2-enoyl-ACP  (cytosol)

99. 6-methyl-trans-oct-2-enoyl-ACP:NAD+ oxidoreductase (A-specific), EC 1.3.1.0
   NADH + H+ + 6-methyl-trans-oct-2-enoyl-ACP => NAD + 6-methyl-octanoyl-ACP  (cytosol)
   Genes: HMPREF0351_11295

100. 6-methyl-octanoyl-ACP:malonyl-[acyl-carrier-protein] C-acyltransferase (decarboxylating), EC 2.3.1.0
   Malonyl-acyl-carrierprotein- + 6-methyl-octanoyl-ACP => CO2 + ACP + 8-methyl-3-oxo-decanoyl-ACP  (cytosol)
   Genes: HMPREF0351_10969 and HMPREF0351_10973

101. 8-methyl-3-oxo-decanoyl-ACP:NADP+ oxidoreductase, EC 1.1.1.0
   NADPH + H+ + 8-methyl-3-oxo-decanoyl-ACP <=> NADP + 8-methyl-3-hydroxy-decanoyl-ACP  (cytosol)
   Genes: HMPREF0351_10126 and HMPREF0351_10972

102. 8-methyl-3-hydroxy-decanoyl-ACP hydro-lyase, EC 4.2.1.0
   8-methyl-3-hydroxy-decanoyl-ACP => H2O + 8-methyl-trans-dec-2-enoyl-ACP  (cytosol)

103. 8-methyl-trans-dec-2-enoyl-ACP:NAD+ oxidoreductase (A-specific), EC 1.3.1.0
   NADH + H+ + 8-methyl-trans-dec-2-enoyl-ACP => NAD + 8-methyl-decanoyl-ACP  (cytosol)
   Genes: HMPREF0351_11295

104. 8-methyl-decanoyl-ACP:malonyl-[acyl-carrier-protein] C-acyltransferase (decarboxylating), EC 2.3.1.0
   Malonyl-acyl-carrierprotein- + 8-methyl-decanoyl-ACP => CO2 + ACP + 10-methyl-3-oxo-dodecanoyl-ACP  (cytosol)
   Genes: HMPREF0351_10969 and HMPREF0351_10973

105. 10-methyl-3-oxo-dodecanoyl-ACP:NADP+ oxidoreductase, EC 1.1.1.0
   NADPH + H+ + 10-methyl-3-oxo-dodecanoyl-ACP <=> NADP + 10-methyl-3-hydroxy-dodecanoyl-ACP  (cytosol)
   Genes: HMPREF0351_10126 and HMPREF0351_10972

106. 10-methyl-3-hydroxy-dodecanoyl-ACP hydro-lyase, EC 4.2.1.0
   10-methyl-3-hydroxy-dodecanoyl-ACP => H2O + 10-methyl-trans-dodec-2-enoyl-ACP  (cytosol)

107. 10-methyl-trans-dodec-2-enoyl-ACP:NAD+ oxidoreductase (A-specific), EC 1.3.1.0
   NADH + H+ + 10-methyl-trans-dodec-2-enoyl-ACP => NAD + 10-methyl-dodecanoyl-ACP  (cytosol)
   Genes: HMPREF0351_11295

108. 10-methyl-dodecanoyl-ACP:malonyl-[acyl-carrier-protein] C-acyltransferase (decarboxylating), EC 2.3.1.0
   Malonyl-acyl-carrierprotein- + 10-methyl-dodecanoyl-ACP => CO2 + ACP + 12-methyl-3-oxo-tetra-decanoyl-ACP  (cytosol)
   Genes: HMPREF0351_10969 and HMPREF0351_10973

109. 12-methyl-3-oxo-tetra-decanoyl-ACP:NADP+ oxidoreductase, EC 1.1.1.0
   NADPH + H+ + 12-methyl-3-oxo-tetra-decanoyl-ACP <=> NADP + 12-methyl-3-hydroxy-tetra-decanoyl-ACP  (cytosol)
   Genes: HMPREF0351_10126 and HMPREF0351_10972

110. 12-methyl-3-hydroxy-tetra-decanoyl-ACP hydro-lyase, EC 4.2.1.0
   12-methyl-3-hydroxy-tetra-decanoyl-ACP => H2O + 12-methyl-trans-tetra-dec-2-enoyl-ACP  (cytosol)

111. 12-methyl-trans-tetra-dec-2-enoyl-ACP:NAD+ oxidoreductase (A-specific), EC 1.3.1.0
   NADH + H+ + 12-methyl-trans-tetra-dec-2-enoyl-ACP => NAD + 12-methyl-tetra-decanoyl-ACP  (cytosol)
   Genes: HMPREF0351_11295